# Sulfur cycle - Sphingomonas sp. NBWT7
KEGG pathway spnw01320
Organism: Sphingomonas sp. NBWT7
Genes are placed on KEGG's reference pathway by orthology. The organism may not use every step.
Only part of this genome's gene assignments is listed here.
Class: Pathway map

[Reactions]
- Sulfate => Adenylyl sulfate. ATP + Sulfate <=> Diphosphate + Adenylyl sulfate (R00529, EC 2.7.7.4). Catalysed by bifunctional enzyme CysN/CysC: cysN (F1C10_12065); sulfate adenylyltransferase subunit 2: cysD (F1C10_12060).
- Adenylyl sulfate => 3'-Phosphoadenylyl sulfate. ATP + Adenylyl sulfate <=> ADP + 3'-Phosphoadenylyl sulfate (R00509, EC 2.7.1.25). Catalysed by bifunctional enzyme CysN/CysC: cysN.
